Model Exported from COBRA Toolbox (arendma/COMMIT): Transport, extracellular
Organism: Chlamydomonas reinhardtii
74 reactions and 56 genes.

1. nucleobase transport, fluorouracil (extracellular) (5FLURAt)
   5-Fluorouracil [extra-organism] <=> 5-Fluorouracil [cytosol]
   Genes: Cre10.g433200.t1.2 or Cre10.g442600.t1.2 or Cre10.g442600.t2.1 or Cre10.g442800.t1.1 or Cre06.g305900.t1.1 or Cre11.g467754.t1.1 or Cre18.g748997.t1.1

2. 5-Formyltetrahydrofolate uptake carrier, plasma membrane (5FTHFt)
   5-Formyltetrahydrofolate [extra-organism] + H+ [extra-organism] <=> 5-Formyltetrahydrofolate [cytosol] + H+ [cytosol]
   Genes: Cre01.g007737.t1.1

3. nucleobase transport, 6-mercaptopurine (extracellular) (6MPURt)
   6-Mercaptopurine [extra-organism] <=> 6-Mercaptopurine [cytosol]
   Genes: Cre10.g433200.t1.2 or Cre10.g442600.t1.2 or Cre10.g442600.t2.1 or Cre10.g442800.t1.1 or Cre06.g305900.t1.1 or Cre11.g467754.t1.1 or Cre18.g748997.t1.1

4. acetate transport in via proton symport (ACt)
   Acetate [extra-organism] <=> Acetate [cytosol]

5. adenine transport via diffusion (ADEt)
   Adenine [extra-organism] <=> Adenine [cytosol]

6. acetamide transport, extracellular (ADtr)
   acetamide [extra-organism] <=> acetamide [cytosol]

7. allantoin transport via diffusion (ALLTNt)
   Allantoin [extra-organism] <=> Allantoin [cytosol]

8. allantoate transport via diffusion (ALLTTt)
   Allantoate [extra-organism] <=> Allantoate [cytosol]

9. arginine transport, extracellular (ARG_Lt)
   L-Arginine [extra-organism] <=> L-Arginine [cytosol]

10. citalopram transport (extracellular) (CITALt)
   Citalopram [extra-organism] <=> Citalopram [cytosol]

11. CO2 transport, extracellular (CO2t)
   CO2 [extra-organism] <=> CO2 [cytosol]

12. L-glutamine transport via diffusion (GLNt)
   L-Glutamine [extra-organism] <=> L-Glutamine [cytosol]

13. glycolate transport via diffusion (GLYCLTt)
   Glycolate [extra-organism] <=> Glycolate [cytosol]

14. guanine transport via diffusion (GUAt)
   Guanine [extra-organism] <=> Guanine [cytosol]

15. H2O transport, extracellular (H2Ot)
   H2O [extra-organism] <=> H2O [cytosol]
   Genes: Cre12.g549300.t1.2 or Cre17.g711250.t1.2

16. Amino acid transporter (his-L), extracellular (HISt)
   H+ [extra-organism] + L-Histidine [extra-organism] <=> H+ [cytosol] + L-Histidine [cytosol]
   Genes: Cre01.g041050.t1.1 or Cre01.g041050.t2.1 or Cre07.g329050.t1.2

17. hypoxanthine transport via diffusion (HXANt)
   Hypoxanthine [extra-organism] <=> Hypoxanthine [cytosol]

18. L-leucine transport via diffusion (LEUt)
   L-Leucine [extra-organism] <=> L-Leucine [cytosol]

19. lidocaine transport (extracellular) (LIDOt)
   Lidocaine [extra-organism] <=> Lidocaine [cytosol]

20. monoethylglycinexylidide transport (extracellular) (MEGLYXYLt)
   Monoethylglycinexylidide [extra-organism] <=> Monoethylglycinexylidide [cytosol]

21. Divalent cation (Mg2+) transport system, extracellular (MG2t)
   Magnesium [extra-organism] <=> Magnesium [cytosol]
   Genes: Cre13.g564650.t1.1

22. ammonia transport, extracellular (NH4t)
   H+ [extra-organism] + Ammonium [extra-organism] <=> H+ [cytosol] + Ammonium [cytosol]
   Genes: Cre13.g569850.t1.2 or Cre02.g111050.t1.1 or Cre03.g159254.t1.2 or Cre03.g159254.t2.1 or Cre07.g355650.t1.1 or Cre09.g400750.t1.2 or Cre14.g629920.t1.1 or Cre06.g293051.t1.1 or Cre12.g531000.t1.2 or Cre12.g531000.t2.1

23. nitrite transport, extracellular (NO2t)
   Nitrite [extra-organism] <=> Nitrite [cytosol]
   Genes: Cre02.g110800.t1.1 or Cre09.g396000.t1.2 or Cre09.g410800.t1.2

24. nitrate transport, extracellular (NO3t)
   Nitrate [extra-organism] <=> Nitrate [cytosol]
   Genes: Cre02.g110800.t1.1 or Cre09.g396000.t1.2 or Cre09.g410800.t1.2

25. O2 transport in via diffusion (O2t)
   O2 [extra-organism] <=> O2 [cytosol]

26. ornithine transport via diffusion (ORNt)
   L-Ornithine [extra-organism] <=> L-Ornithine [cytosol]

27. phosphate transport, extracellular (PIt)
   H+ [extra-organism] + Phosphate [extra-organism] <=> H+ [cytosol] + Phosphate [cytosol]
   Genes: Cre16.g686750.t1.2 or Cre16.g686850.t1.2 or Cre02.g075050.t1.2 or Cre16.g686800.t1.2

28. D-ribose transport via diffusion (RIBt)
   D-Ribose [extra-organism] <=> D-Ribose [cytosol]

29. Selenite transport via diffusion, cytosol (SELTt)
   Selenite [extra-organism] <=> Selenite [cytosol]

30. Sulfate:Na+ symporter, extracellular (SO4NA1t)
   Sodium [extra-organism] + Sulfate [extra-organism] <=> Sodium [cytosol] + Sulfate [cytosol]
   Genes: (Cre03.g160400.t1.2 and Cre10.g445050.t1.2) or (Cre03.g160400.t1.2 and Cre10.g445000.t1.2) or (Cre03.g160400.t1.2 and Cre12.g502600.t1.2)

31. sulfate transport, extracellular (SO4t)
   H+ [extra-organism] + Sulfate [extra-organism] <=> H+ [cytosol] + Sulfate [cytosol]
   Genes: Cre17.g723350.t1.2

32. succinate transport via diffusion (SUCCt)
   Succinate [extra-organism] <=> Succinate [cytosol]

33. nucleobase transport, tegafur (extracellular) (TEGAt)
   Tegafur [extra-organism] <=> Tegafur [cytosol]
   Genes: Cre10.g433200.t1.2 or Cre10.g442600.t1.2 or Cre10.g442600.t2.1 or Cre10.g442800.t1.1 or Cre06.g305900.t1.1 or Cre11.g467754.t1.1 or Cre18.g748997.t1.1

34. nucleobase transport, thioguanine (extracellular) (TGUAt)
   Thioguanine [extra-organism] <=> Thioguanine [cytosol]
   Genes: Cre10.g433200.t1.2 or Cre10.g442600.t1.2 or Cre10.g442600.t2.1 or Cre10.g442800.t1.1 or Cre06.g305900.t1.1 or Cre11.g467754.t1.1 or Cre18.g748997.t1.1

35. Thiosulfate transport, extracellular (TSULt)
   Thiosulfate [extra-organism] <=> Thiosulfate [cytosol]

36. Urate permease (URATEt)
   H+ [extra-organism] + Urate [extra-organism] <=> H+ [cytosol] + Urate [cytosol]
   Genes: Cre10.g433200.t1.2 or Cre10.g433250.t1.2 or Cre10.g442600.t1.2 or Cre10.g442600.t2.1 or Cre10.g442800.t1.1

37. Urea active transporter, extracellular (UREAt)
   Sodium [extra-organism] + Urea [extra-organism] <=> Sodium [cytosol] + Urea [cytosol]
   Genes: Cre17.g703800.t1.1 or Cre08.g360200.t1.2 or Cre08.g360250.t1.2

38. Ascorbate:Na+ symporter, extracellular (ASCBNA1t)
   Ascorbate [extra-organism] + Sodium [extra-organism] <=> Ascorbate [cytosol] + Sodium [cytosol]
   Genes: Cre17.g716800.t1.2

39. Xanthine:Na+ symporter, extracellular (XANNA1t)
   Sodium [extra-organism] + Xanthine [extra-organism] <=> Sodium [cytosol] + Xanthine [cytosol]
   Genes: Cre17.g716800.t1.2

40. Uracil:Na+ symporter, extracellular (URANA1t)
   Sodium [extra-organism] + Uracil [extra-organism] <=> Sodium [cytosol] + Uracil [cytosol]
   Genes: Cre03.g160400.t1.2

41. Methanol transport via diffusion, mitochondria (MEOHtm)
   Methanol [mitochondria] <=> Methanol [cytosol]

42. Methanol transport via diffusion (MEOHt)
   Methanol [extra-organism] <=> Methanol [cytosol]

43. Nicotinamide mononucleotide transport (NMNt)
   Nicotinamide mononucleotide [extra-organism] <=> Nicotinamide mononucleotide [cytosol]

44. Nicotinamide transport (NCAMt)
   Nicotinamide [extra-organism] <=> Nicotinamide [cytosol]

45. Thiamine mononucleotide transport (THMt)
   Thiamine [extra-organism] <=> Thiamine [cytosol]

46. Carbon monoxide transport, extracellular (COt)
   Carbon monoxide [extra-organism] <=> Carbon monoxide [cytosol]

47. D-lactate transport out via proton symport (D_LACti)
   H+ [cytosol] + D-Lactate [cytosol] => H+ [extra-organism] + D-Lactate [extra-organism]

48. ethanol transport output via diffusion (ETOHti)
   Ethanol [cytosol] => Ethanol [extra-organism]

49. ferrous iron uptake (GTP-dependent), plasma membrane (FE2GTPabc)
   Fe2+ [extra-organism] + GTP [cytosol] + H2O [cytosol] => Fe2+ [cytosol] + GDP [cytosol] + H+ [cytosol] + Phosphate [cytosol]
   Genes: Cre16.g681238.t1.1 or Cre03.g172250.t1.1

50. ferric iron uptake, plasma membrane (FE3t)
   Fe3+ [extra-organism] => Fe3+ [cytosol]
   Genes: Cre03.g192050.t1.1 or Cre01.g031500.t1.2

51. ferric iron updtake (oxidizing), plasma membrane (FEROt), EC 1.16.3.1
   4 Fe2+ [extra-organism] + 4 H+ [extra-organism] + O2 [extra-organism] => 4 Fe3+ [cytosol] + 2 H2O [extra-organism]
   Genes: Cre02.g098350.t1.1

52. formate transport out via proton symport (FORti)
   Formate [cytosol] + H+ [cytosol] => Formate [extra-organism] + H+ [extra-organism]
   Genes: Cre01.g012050.t1.2 or Cre04.g217915.t1.1 or Cre07.g335600.t1.2

53. hydrogen transport (H2ti)
   H2 [cytosol] => H2 [extra-organism]

54. H+-ATPase (HATPase)
   ATP [cytosol] + H2O [cytosol] => ADP [cytosol] + H+ [extra-organism] + Phosphate [cytosol]
   Genes: Cre10.g459200.t1.2 or Cre03.g164600.t1.2 or Cre03.g165050.t1.2

55. hco3 transport (HCO3_h_ti)
   H+ [extra-organism] + Bicarbonate [extra-organism] => H+ [cytosol] + Bicarbonate [cytosol]

56. Aminophospholipid translocase (pail18111Z160), extracellular (PAIL18111Z160t)
   ATP [cytosol] + H2O [cytosol] + 1-Phosphatidyl-D-myo-inositol (1-(11Z)-octadecenoyl,2-hexadecanoyl, 18:1(11Z)/16:0) [cytosol] => ADP [cytosol] + H+ [cytosol] + 1-Phosphatidyl-D-myo-inositol (1-(11Z)-octadecenoyl,2-hexadecanoyl, 18:1(11Z)/16:0) [extra-organism] + Phosphate [cytosol]
   Genes: Cre12.g536000.t1.2 or Cre12.g536050.t1.2 or Cre16.g656500.t1.1 or Cre16.g656500.t2.1

57. Aminophospholipid translocase (pail1819Z160), extracellular (PAIL1819Z160t)
   ATP [cytosol] + H2O [cytosol] + 1-Phosphatidyl-D-myo-inositol (1-(9Z)-octadecenoyl,2-hexadecanoyl, 18:1(9Z)/16:0) [cytosol] => ADP [cytosol] + H+ [cytosol] + 1-Phosphatidyl-D-myo-inositol (1-(9Z)-octadecenoyl,2-hexadecanoyl, 18:1(9Z)/16:0) [extra-organism] + Phosphate [cytosol]
   Genes: Cre12.g536000.t1.2 or Cre12.g536050.t1.2 or Cre16.g656500.t1.1 or Cre16.g656500.t2.1

58. Aminophospholipid translocase (pe1801819Z), extracellular (PE1801819Zt)
   ATP [cytosol] + H2O [cytosol] + phosphatidylethanolamine (18:0/18:1(9Z)) [cytosol] => ADP [cytosol] + H+ [cytosol] + phosphatidylethanolamine (18:0/18:1(9Z)) [extra-organism] + Phosphate [cytosol]
   Genes: Cre12.g536000.t1.2 or Cre12.g536050.t1.2 or Cre16.g656500.t1.1 or Cre16.g656500.t2.1

59. Aminophospholipid translocase (pe1801829Z12Z), extracellular (PE1801829Z12Zt)
   ATP [cytosol] + H2O [cytosol] + phosphatidylethanolamine (18:0/18:2(9Z,12Z)) [cytosol] => ADP [cytosol] + H+ [cytosol] + phosphatidylethanolamine (18:0/18:2(9Z,12Z)) [extra-organism] + Phosphate [cytosol]
   Genes: Cre12.g536000.t1.2 or Cre12.g536050.t1.2 or Cre16.g656500.t1.1 or Cre16.g656500.t2.1

60. Aminophospholipid translocase (pe1801835Z9Z12Z), extracellular (PE1801835Z9Z12Zt)
   ATP [cytosol] + H2O [cytosol] + phosphatidylethanolamine (18:0/18:3(5Z,9Z,12Z)) [cytosol] => ADP [cytosol] + H+ [cytosol] + phosphatidylethanolamine (18:0/18:3(5Z,9Z,12Z)) [extra-organism] + Phosphate [cytosol]
   Genes: Cre12.g536000.t1.2 or Cre12.g536050.t1.2 or Cre16.g656500.t1.1 or Cre16.g656500.t2.1

61. Aminophospholipid translocase (pe1801845Z9Z12Z15Z), extracellular (PE1801845Z9Z12Z15Zt)
   ATP [cytosol] + H2O [cytosol] + phosphatidylethanolamine (18:0/18:4(5Z,9Z,12Z,15Z)) [cytosol] => ADP [cytosol] + H+ [cytosol] + phosphatidylethanolamine (18:0/18:4(5Z,9Z,12Z,15Z)) [extra-organism] + Phosphate [cytosol]
   Genes: Cre12.g536000.t1.2 or Cre12.g536050.t1.2 or Cre16.g656500.t1.1 or Cre16.g656500.t2.1

62. Aminophospholipid translocase (pe18111Z1819Z), extracellular (PE18111Z1819Zt)
   ATP [cytosol] + H2O [cytosol] + phosphatidylethanolamine (18:1(11Z)/18:1(9Z)) [cytosol] => ADP [cytosol] + H+ [cytosol] + phosphatidylethanolamine (18:1(11Z)/18:1(9Z)) [extra-organism] + Phosphate [cytosol]
   Genes: Cre12.g536000.t1.2 or Cre12.g536050.t1.2 or Cre16.g656500.t1.1 or Cre16.g656500.t2.1

63. Aminophospholipid translocase (pe18111Z1829Z12Z), extracellular (PE18111Z1829Z12Zt)
   ATP [cytosol] + H2O [cytosol] + phosphatidylethanolamine (18:1(11Z)/18:2(9Z,12Z)) [cytosol] => ADP [cytosol] + H+ [cytosol] + phosphatidylethanolamine (18:1(11Z)/18:2(9Z,12Z)) [extra-organism] + Phosphate [cytosol]
   Genes: Cre12.g536000.t1.2 or Cre12.g536050.t1.2 or Cre16.g656500.t1.1 or Cre16.g656500.t2.1

64. Aminophospholipid translocase (pe18111Z1835Z9Z12Z), extracellular (PE18111Z1835Z9Z12Zt)
   ATP [cytosol] + H2O [cytosol] + phosphatidylethanolamine (18:1(11Z)/18:3(5Z,9Z,12Z)) [cytosol] => ADP [cytosol] + H+ [cytosol] + phosphatidylethanolamine (18:1(11Z)/18:3(5Z,9Z,12Z)) [extra-organism] + Phosphate [cytosol]
   Genes: Cre12.g536000.t1.2 or Cre12.g536050.t1.2 or Cre16.g656500.t1.1 or Cre16.g656500.t2.1

65. Aminophospholipid translocase (pe18111Z1845Z9Z12Z15Z), extracellular (PE18111Z1845Z9Z12Z15Zt)
   ATP [cytosol] + H2O [cytosol] + phosphatidylethanolamine (18:1(11Z)/18:4(5Z,9Z,12Z,15Z)) [cytosol] => ADP [cytosol] + H+ [cytosol] + phosphatidylethanolamine (18:1(11Z)/18:4(5Z,9Z,12Z,15Z)) [extra-organism] + Phosphate [cytosol]
   Genes: Cre12.g536000.t1.2 or Cre12.g536050.t1.2 or Cre16.g656500.t1.1 or Cre16.g656500.t2.1

66. Aminophospholipid translocase (pe1819Z1819Z), extracellular (PE1819Z1819Zt)
   ATP [cytosol] + H2O [cytosol] + phosphatidylethanolamine (18:1(9Z)/18:1(9Z)) [cytosol] => ADP [cytosol] + H+ [cytosol] + phosphatidylethanolamine (18:1(9Z)/18:1(9Z)) [extra-organism] + Phosphate [cytosol]
   Genes: Cre12.g536000.t1.2 or Cre12.g536050.t1.2 or Cre16.g656500.t1.1 or Cre16.g656500.t2.1

67. Aminophospholipid translocase (pe1819Z1829Z12Z), extracellular (PE1819Z1829Z12Zt)
   ATP [cytosol] + H2O [cytosol] + phosphatidylethanolamine (18:1(9Z)/18:2(9Z,12Z)) [cytosol] => ADP [cytosol] + H+ [cytosol] + phosphatidylethanolamine (18:1(9Z)/18:2(9Z,12Z)) [extra-organism] + Phosphate [cytosol]
   Genes: Cre12.g536000.t1.2 or Cre12.g536050.t1.2 or Cre16.g656500.t1.1 or Cre16.g656500.t2.1

68. Aminophospholipid translocase (pe1819Z1835Z9Z12Z), extracellular (PE1819Z1835Z9Z12Zt)
   ATP [cytosol] + H2O [cytosol] + phosphatidylethanolamine (18:1(9Z)/18:3(5Z,9Z,12Z)) [cytosol] => ADP [cytosol] + H+ [cytosol] + phosphatidylethanolamine (18:1(9Z)/18:3(5Z,9Z,12Z)) [extra-organism] + Phosphate [cytosol]
   Genes: Cre12.g536000.t1.2 or Cre12.g536050.t1.2 or Cre16.g656500.t1.1 or Cre16.g656500.t2.1

69. Aminophospholipid translocase (pe1819Z1845Z9Z12Z15Z), extracellular (PE1819Z1845Z9Z12Z15Zt)
   ATP [cytosol] + H2O [cytosol] + phosphatidylethanolamine (18:1(9Z)/18:4(5Z,9Z,12Z,15Z)) [cytosol] => ADP [cytosol] + H+ [cytosol] + phosphatidylethanolamine (18:1(9Z)/18:4(5Z,9Z,12Z,15Z)) [extra-organism] + Phosphate [cytosol]
   Genes: Cre12.g536000.t1.2 or Cre12.g536050.t1.2 or Cre16.g656500.t1.1 or Cre16.g656500.t2.1

70. Aminophospholipid translocase (pe1829Z12Z1835Z9Z12Z), extracellular (PE1829Z12Z1835Z9Z12Zt)
   ATP [cytosol] + H2O [cytosol] + phosphatidylethanolamine (18:2(9Z,12Z)/18:3(5Z,9Z,12Z)) [cytosol] => ADP [cytosol] + H+ [cytosol] + phosphatidylethanolamine (18:2(9Z,12Z)/18:3(5Z,9Z,12Z)) [extra-organism] + Phosphate [cytosol]
   Genes: Cre12.g536000.t1.2 or Cre12.g536050.t1.2 or Cre16.g656500.t1.1 or Cre16.g656500.t2.1

71. Aminophospholipid translocase (pg18111Z160), extracellular (PG18111Z160t)
   ATP [cytosol] + H2O [cytosol] + Phosphatidylglycerol (1-(11Z)-octadecenoyl,2-hexadecanoyl, 18:1(11Z)/16:0) [cytosol] => ADP [cytosol] + H+ [cytosol] + Phosphatidylglycerol (1-(11Z)-octadecenoyl,2-hexadecanoyl, 18:1(11Z)/16:0) [extra-organism] + Phosphate [cytosol]
   Genes: Cre12.g536000.t1.2 or Cre12.g536050.t1.2 or Cre16.g656500.t1.1 or Cre16.g656500.t2.1

72. Aminophospholipid translocase (pg1819Z160), extracellular (PG1819Z160t)
   ATP [cytosol] + H2O [cytosol] + Phosphatidylglycerol (1-(9Z)-octadecenoyl,2-hexadecanoyl, 18:1(9Z)/16:0) [cytosol] => ADP [cytosol] + H+ [cytosol] + Phosphatidylglycerol (1-(9Z)-octadecenoyl,2-hexadecanoyl, 18:1(9Z)/16:0) [extra-organism] + Phosphate [cytosol]
   Genes: Cre12.g536000.t1.2 or Cre12.g536050.t1.2 or Cre16.g656500.t1.1 or Cre16.g656500.t2.1

73. Aminophospholipid translocase (pgp18111Z160), extracellular (PGP18111Z160t)
   ATP [cytosol] + H2O [cytosol] + Phosphatidylglycerophosphate (1-(11Z)-octadecenoyl,2-hexadecanoyl, 18:1(11Z)/16:0) [cytosol] => ADP [cytosol] + H+ [cytosol] + Phosphatidylglycerophosphate (1-(11Z)-octadecenoyl,2-hexadecanoyl, 18:1(11Z)/16:0) [extra-organism] + Phosphate [cytosol]
   Genes: Cre12.g536000.t1.2 or Cre12.g536050.t1.2 or Cre16.g656500.t1.1 or Cre16.g656500.t2.1

74. Aminophospholipid translocase (pgp1819Z160), extracellular (PGP1819Z160t)
   ATP [cytosol] + H2O [cytosol] + Phosphatidylglycerophosphate (1-(9Z)-octadecenoyl,2-hexadecanoyl, 18:1(9Z)/16:0) [cytosol] => ADP [cytosol] + H+ [cytosol] + Phosphatidylglycerophosphate (1-(9Z)-octadecenoyl,2-hexadecanoyl, 18:1(9Z)/16:0) [extra-organism] + Phosphate [cytosol]
   Genes: Cre12.g536000.t1.2 or Cre12.g536050.t1.2 or Cre16.g656500.t1.1 or Cre16.g656500.t2.1